Cardiolipin Biosynthesis CL(i-12:0/i-16:0/18:2(9Z,11Z)/a-17:0)[rac] (SMP0514570)

Organism: Mus musculus
Category: Metabolite Pathway / Metabolic

Description
Cardiolipin (CL) is an important component of the inner mitochondrial membrane where it constitutes about 20% of the total lipid composition. It is essential for the optimal function of numerous enzymes that are involved in mitochondrial energy metabolism (Wikipedia). Cardiolipin biosynthesis occurs mainly in the mitochondria, but there also exists an alternative synthesis route for CDP-diacylglycerol that takes place in the endoplasmic reticulum. This second route may supplement this pathway. All membrane-localized enzymes are coloured dark green in the image. First, dihydroxyacetone phosphate (or glycerone phosphate) from glycolysis is used by the cytosolic enzyme glycerol-3-phosphate dehydrogenase [NAD(+)] to synthesize sn-glycerol 3-phosphate. Second, the mitochondrial outer membrane enzyme glycerol-3-phosphate acyltransferase esterifies an acyl-group to the sn-1 position of sn-glycerol 3-phosphate to form 1-acyl-sn-glycerol 3-phosphate (lysophosphatidic acid or LPA). Third, the enzyme 1-acyl-sn-glycerol-3-phosphate acyltransferase converts LPA into phosphatidic acid (PA or 1,2-diacyl-sn-glycerol 3-phosphate) by esterifying an acyl-group to the sn-2 position of the glycerol backbone. PA is then transferred to the inner mitochondrial membrane to continue cardiolipin synthesis. Fourth, magnesium-dependent phosphatidate cytidylyltransferase catalyzes the conversion of PA into CDP-diacylglycerol. Fifth, CDP-diacylglycerol--glycerol-3-phosphate 3-phosphatidyltransferase synthesizes phosphatidylglycerophosphate (PGP). Sixth, phosphatidylglycerophosphatase and protein-tyrosine phosphatase dephosphorylates PGP to form phosphatidylglycerol (PG). Last, cardiolipin synthase catalyzes the synthesis of cardiolipin by transferring a phosphatidyl group from a second CDP-diacylglycerol to PG. It requires a divalent metal cation cofactor.

Proteins
Glycerol-3-phosphate dehydrogenase [NAD(+)], cytoplasmic (Gpd1, P13707); Glycerol-3-phosphate dehydrogenase [NAD(+)], cytoplasmic (Gpd1, Q5DTS5); 1-Acyl-sn-glycerol-3-phosphate acyltransferase epsilon (Agpat5, Q9D1E8); 1-acyl-sn-glycerol-3-phosphate acyltransferase epsilon (Agpat5, Q8CGN6); Phosphatidate cytidylyltransferase 2 (Cds2, Q99L43); Phosphatidate cytidylyltransferase 2 (Cds2, Q6NSU1); CDP-diacylglycerol--glycerol-3-phosphate 3-phosphatidyltransferase, mitochondrial (Pgs1, Q8BHF7); CDP-diacylglycerol--glycerol-3-phosphate 3-phosphatidyltransferase, mitochondrial (Pgs1, Q8R4R7); Phosphatidylglycerophosphatase and protein-tyrosine phosphatase 1 (Ptpmt1, Q66GT5); Phosphatidylglycerophosphatase and protein-tyrosine phosphatase 1 (Ptpmt1, Q9D622); Glycerol-3-phosphate acyltransferase; Cardiolipin synthase

Genes in the diagram
Gpam, Crls1

Metabolites
CDP-DG(18:2(9Z,11Z)/a-17:0); CDP-DG(i-12:0/i-16:0); Coenzyme A; Cytidine monophosphate; Cytidine triphosphate; Dihydroxyacetone phosphate; Glycerol 3-phosphate; Hydrogen Ion; Isododecanoyl-CoA; Isohexadecanoyl-CoA; LysoPA(i-12:0/0:0); NAD; NADH; PA(i-12:0/i-16:0); PG(16:0/16:0); PGP(i-12:0/i-16:0); Phosphate; Pyrophosphate; Water

Reactions among these elements
1. Dihydroxyacetone phosphate + NADH => Glycerol 3-phosphate + NAD; catalysed by Glycerol-3-phosphate dehydrogenase [NAD(+)], cytoplasmic (Gpd1)
2. Isododecanoyl-CoA + Glycerol 3-phosphate => Coenzyme A + LysoPA(i-12:0/0:0); catalysed by Glycerol-3-phosphate acyltransferase
3. LysoPA(i-12:0/0:0) + Isohexadecanoyl-CoA => PA(i-12:0/i-16:0) + Coenzyme A; catalysed by 1-Acyl-sn-glycerol-3-phosphate acyltransferase epsilon
4. Cytidine triphosphate + PA(i-12:0/i-16:0) => Pyrophosphate + CDP-DG(i-12:0/i-16:0); catalysed by Phosphatidate cytidylyltransferase 2
5. CDP-DG(i-12:0/i-16:0) + Glycerol 3-phosphate => PGP(i-12:0/i-16:0) + Cytidine monophosphate; catalysed by CDP-diacylglycerol--glycerol-3-phosphate 3-phosphatidyltransferase, mitochondrial

References
PMID 3027100, PMID 3755721, PMID 3015943, PMID 1721057, PMID 16682971, PMID 16141072